Amino sugar and nucleotide sugar metabolism in Lactobacillus kefiranofaciens
Subsystem of Lactobacillus kefiranofaciens strain ATCC 43761 (Tjmoutinho/Lactobacillus), a genome-scale metabolic model of Lactobacillus kefiranofaciens. It holds 12 reactions and 10 genes.
The model file names no subsystems; reactions are grouped by the subsystem or pathway that their identifiers have in BiGG, VMH, KEGG or MetaCyc, so a group may be only a fragment of its pathway.

1. CDP-3,6-dideoxy-D-glucose 2-epimerase, EC 5.1.3.10
   CDPparatose ⇌ CDPtyvelose  (cytosol)
   Genes: 267818_._5_._peg_._2134

2. N-Acetyl-D-glucosamine-6-phosphate amidohydrolase, EC 3.5.1.25
   H2O + N-Acetyl-D-glucosamine 6-phosphate ⇌ Acetate + D-Glucosamine phosphate  (cytosol)
   Genes: 267818_._5_._peg_._1885

3. D-glucosamine-6-phosphate aminohydrolase (ketol isomerizing), EC 3.5.99.6
   H2O + D-Glucosamine phosphate → NH3 + D-fructose-6-phosphate  (cytosol)
   Genes: 267818_._5_._peg_._2309

4. D-Glucosamine 1-phosphate 1,6-phosphomutase, EC 5.4.2.10
   D-Glucosamine1-phosphate ⇌ D-Glucosamine phosphate  (cytosol)
   Genes: 267818_._5_._peg_._203

5. UDP-N-acetylmuramate:NADP+ oxidoreductase, EC 1.1.1.158, 1.3.1.98
   NADP + UDP-MurNAc ⇌ NADPH + H+ + UDP-N-acetylglucosamine enolpyruvate  (cytosol)
   Genes: 267818_._5_._peg_._195

6. Phosphoenolpyruvate:UDP-N-acetyl-D-glucosamine 1-carboxyvinyl-transferase, EC 2.5.1.7
   UDP-N-acetylglucosamine + Phosphoenolpyruvate ⇌ Phosphate + UDP-N-acetylglucosamine enolpyruvate  (cytosol)
   Genes: 267818_._5_._peg_._1528

7. Acetyl-CoA:D-glucosamine-1-phosphate N-acetyltransferase, EC 2.3.1.157
   Acetyl-CoA + D-Glucosamine1-phosphate → CoA + H+ + N-Acetyl-D-glucosamine1-phosphate  (cytosol)
   Genes: 267818_._5_._peg_._1848 and 267818_._5_._peg_._1848

8. UTP:N-acetyl-alpha-D-glucosamine-1-phosphate uridylyltransferase, EC 2.7.7.23
   UTP + N-Acetyl-D-glucosamine1-phosphate ⇌ PPi + UDP-N-acetylglucosamine  (cytosol)
   Genes: (267818_._5_._peg_._1848 and 267818_._5_._peg_._1848) or 267818_._5_._peg_._166

9. UDP-N-acetyl-D-glucosamine 2-epimerase, EC 3.2.1.183, 5.1.3.14
   H2O + UDP-N-acetylglucosamine → UDP + N-Acetyl-D-mannosamine  (cytosol)
   Genes: 267818_._5_._peg_._2134

10. UDP-N-acetyl-D-glucosamine 4-epimerase, EC 5.1.3.2, 5.1.3.7
   UDP-N-acetylglucosamine ⇌ UDP-N-acetyl-D-galactosamine  (cytosol)
   Genes: 267818_._5_._peg_._406

11. UDP-N-acetyl-D-glucosamine 2-epimerase, EC 5.1.3.14
   UDP-N-acetylglucosamine ⇌ UDP-N-acetyl-D-mannosamine  (cytosol)
   Genes: 267818_._5_._peg_._2134

12. ATP:D-galacturonate 1-phosphotransferase, EC 2.7.1.44
   ATP + D-Galacturonate ⇌ ADP + H+ + D-Galacturonate 1-phosphate  (cytosol)
   Genes: 267818_._5_._peg_._2167

Genes: 267818_._5_._peg_._2134, 267818_._5_._peg_._406, 267818_._5_._peg_._1885, 267818_._5_._peg_._2309, 267818_._5_._peg_._195, 267818_._5_._peg_._1528, 267818_._5_._peg_._1848, 267818_._5_._peg_._2167, 267818_._5_._peg_._203, 267818_._5_._peg_._166